Pathway: Chloroalkane and chloroalkene degradation - Hydrogenophaga sp. BPS33
KEGG pathway hyn00625
Organism: Hydrogenophaga sp. BPS33 (Prokaryotes > Bacteria > Betaproteobacteria > Hydrogenophaga)
Genes are placed on KEGG's reference pathway by orthology. The organism may not use every step.
Class: Metabolism > Xenobiotics biodegradation and metabolism

Reactions:
- 1,2-Dichloroethane => 2-Chloroethanol. 1,2-Dichloroethane + H2O <=> 2-Chloroethanol + Hydrochloric acid (R05284, EC 3.8.1.5). Catalysed by haloalkane dehalogenase: tadA (F9K07_15285).
- Chloroacetaldehyde => Chloroacetic acid. Chloroacetaldehyde + NAD+ + H2O <=> Chloroacetic acid + NADH + H+ (R05286, EC 1.2.1.3). Catalysed by aldehyde dehydrogenase (NAD+): F9K07_06860, F9K07_21395.
- Chloroacetic acid => Glycolate. Chloroacetic acid + H2O <=> Glycolate + Hydrochloric acid (R05287, EC 3.8.1.3). Catalysed by haloacetate dehalogenase: F9K07_12405.
- trans-1,3-Dichloropropene => trans-3-Chloro-2-propene-1-ol. trans-1,3-Dichloropropene + H2O <=> trans-3-Chloro-2-propene-1-ol + Hydrochloric acid (R05367, EC 3.8.1.5). Catalysed by haloalkane dehalogenase: tadA.
- trans-3-Chloro-2-propene-1-ol => trans-3-Chloroallyl aldehyde. trans-3-Chloro-2-propene-1-ol + NAD+ <=> trans-3-Chloroallyl aldehyde + NADH + H+ (R05233, EC 1.1.1.1). Catalysed by S-(hydroxymethyl)glutathione dehydrogenase / alcohol dehydrogenase: F9K07_24825; alcohol dehydrogenase, propanol-preferring: adhP (F9K07_15590).
- trans-3-Chloroallyl aldehyde => trans-3-Chloroacrylic acid. trans-3-Chloroallyl aldehyde + H2O <=> trans-3-Chloroacrylic acid + 2 H+ (R05237, EC 1.2.1.3). Catalysed by aldehyde dehydrogenase (NAD+): F9K07_06860, F9K07_21395.
- cis-1,3-Dichloropropene => cis-3-Chloro-2-propene-1-ol. cis-1,3-Dichloropropene + H2O <=> cis-3-Chloro-2-propene-1-ol + Hydrochloric acid (R05368, EC 3.8.1.5). Catalysed by haloalkane dehalogenase: tadA.
- cis-3-Chloro-2-propene-1-ol => cis-3-Chloroallyl aldehyde. cis-3-Chloro-2-propene-1-ol + NAD+ <=> cis-3-Chloroallyl aldehyde + NADH + H+ (R05234, EC 1.1.1.1). Catalysed by S-(hydroxymethyl)glutathione dehydrogenase / alcohol dehydrogenase: F9K07_24825; alcohol dehydrogenase, propanol-preferring: adhP.
- cis-3-Chloroallyl aldehyde => cis-3-Chloroacrylic acid. cis-3-Chloroallyl aldehyde + H2O <=> cis-3-Chloroacrylic acid + 2 H+ (R05238, EC 1.2.1.3). Catalysed by aldehyde dehydrogenase (NAD+): F9K07_06860, F9K07_21395.
